Fatty acid biosynthesis in an organism or community that the file does not name
Subsystem of ModelinRefCondition_e4p (SystemsBioinformatics/cbmpy), a genome-scale metabolic model of an organism or community that the file does not name. It holds 30 reactions.
The model file names no subsystems; reactions are grouped by the subsystem or pathway that their identifiers have in BiGG, VMH, KEGG or MetaCyc, so a group may be only a fragment of its pathway.

1. stearoyl-CoA desaturase (delta-9 desaturase) (DES_9)
   2 H+ + O2 + Octadecanoyl-ACP (n-C18_0ACP) + 2 Reduced ferredoxin → 2 H2O + cis-octadec-9-enoyl-[acyl-carrier protein] (n-C18_1) + 2 Oxidized ferredoxin  (cytosol)

2. glycerol-3-phosphate acyltransferase (C18_1) (G3PAT181_9)
   cis-octadec-9-enoyl-[acyl-carrier protein] (n-C18_1) + Glycerol 3-phosphate → acyl carrier protein + 1-octadec-9-enoyl-sn-glycerol 3-phosphate  (cytosol)

3. 1-octadec-enoyl-sn-glycerol 3-phosphate O-acyltransferase (n-C18_1) (AGPAT181_9)
   1-octadec-9-enoyl-sn-glycerol 3-phosphate + cis-octadec-9-enoyl-[acyl-carrier protein] (n-C18_1) → acyl carrier protein + 1,2-dioctadec-9-enoyl-sn-glycerol 3-phosphate  (cytosol)

4. CDP-diacylglycerol synthetase (n-C18_1) (DASYN181_9)
   H+ + 1,2-dioctadec-9-enoyl-sn-glycerol 3-phosphate + CTP → Diphosphate + CDP-1,2-dioctadec-9-enoylglycerol  (cytosol)

5. Phosphatidylglycerol synthase (n-C18_1) (PGSA181_9)
   CDP-1,2-dioctadec-9-enoylglycerol + Glycerol 3-phosphate → H+ + CMP + Phosphatidylglycerophosphate (dioctadec-9-enoyl, n-C18_1)  (cytosol)

6. phosphatidylglycerol phosphate phosphatase (n-C18_1) (PGPP181_9)
   H2O + Phosphatidylglycerophosphate (dioctadec-9-enoyl, n-C18_1) → Phosphate + Phosphatidylglycerol (dioctadec-9-enoyl, n-C18_1)  (cytosol)

7. stearoyl-CoA desaturase (delta-12 desaturase) (DES_12)
   2 H+ + O2 + cis-octadec-9-enoyl-[acyl-carrier protein] (n-C18_1) + 2 Reduced ferredoxin → 2 H2O + linoleoyl-ACP (n-C18_2ACP) + 2 Oxidized ferredoxin  (cytosol)

8. stearoyl-CoA desaturase (delta-6 desaturase) (DES_6B)
   2 H+ + O2 + linoleoyl-ACP (n-C18_2ACP) + 2 Reduced ferredoxin → 2 H2O + G-linolenoilACP + 2 Oxidized ferredoxin  (cytosol)

9. 1-octadec-enoyl-sn-glycerol 3-phosphate O-acyltransferase (n-C18_3) (AGPAT183_6_9_12)
   1-octadec-6-9-12trienoyl-sn-glycerol 3-phosphate + G-linolenoilACP → acyl carrier protein + 1,2-dioctadec-6-9-12-trienoyl-sn-glycerol 3-phosphate  (cytosol)

10. CDP-diacylglycerol synthetase (n-C18_3) (DASYN183_6_9_12)
   H+ + 1,2-dioctadec-6-9-12-trienoyl-sn-glycerol 3-phosphate + CTP → Diphosphate + CDP-1,2-dioctadec-6-9-12-trienoylglycerol  (cytosol)

11. Phosphatidylglycerol synthase (n-C18_3) (PGSA183_6_9_12)
   CDP-1,2-dioctadec-6-9-12-trienoylglycerol + Glycerol 3-phosphate → H+ + CMP + Phosphatidylglycerophosphate (dioctadec-6-9-12-trienoyl, n-C18_3)  (cytosol)

12. phosphatidylglycerol phosphate phosphatase (n-C18_3) (PGPP183_6_9_12)
   H2O + Phosphatidylglycerophosphate (dioctadec-6-9-12-trienoyl, n-C18_3) → Phosphate + Phosphatidylglycerol (dioctadec-6-9-12-trienoyl, n-C18_3)  (cytosol)

13. glycerol-3-phosphate acyltransferase (C18_4) (G3PAT184_6_9_12_15)
   G-linolenoilACP + Glycerol 3-phosphate → acyl carrier protein + 1-octadec-6-9-12trienoyl-sn-glycerol 3-phosphate  (cytosol)

14. 1-octadec-enoyl-sn-glycerol 3-phosphate O-acyltransferase (n-C18_2) (AGPAT182_9_12)
   1-octadec-9-12-dienoyl-sn-glycerol 3-phosphate + linoleoyl-ACP (n-C18_2ACP) → acyl carrier protein + 1,2-dioctadec-9-12-dienoyl-sn-glycerol 3-phosphate  (cytosol)

15. CDP-diacylglycerol synthetase (n-C18_2) (DASYN182_9_12)
   H+ + 1,2-dioctadec-9-12-dienoyl-sn-glycerol 3-phosphate + CTP → Diphosphate + CDP-1,2-dioctadec-9-12-dienoylglycerol  (cytosol)

16. Phosphatidylglycerol synthase (n-C18_2) (PGSA182_9_12)
   CDP-1,2-dioctadec-9-12-dienoylglycerol + Glycerol 3-phosphate → H+ + CMP + Phosphatidylglycerophosphate (dioctadec-9-12-dienoyl, n-C18_2)  (cytosol)

17. phosphatidylglycerol phosphate phosphatase (n-C18_2) (PGPP182_9_12)
   H2O + Phosphatidylglycerophosphate (dioctadec-9-12-dienoyl, n-C18_2) → Phosphate + Phosphatidylglycerol (dioctadec-9-12-dienoyl, n-C18_2)  (cytosol)

18. stearoyl-CoA desaturase (delta-15 desaturase) (DES_15)
   2 H+ + O2 + linoleoyl-ACP (n-C18_2ACP) + 2 Reduced ferredoxin → 2 H2O + 2 Oxidized ferredoxin + A-lineloyl-ACP (n-C18_3ACP)  (cytosol)

19. glycerol-3-phosphate acyltransferase (C18_3) (G3PAT183_9_12_15)
   A-lineloyl-ACP (n-C18_3ACP) + Glycerol 3-phosphate → acyl carrier protein + 1-octadec-9-12-15-trienoyl-sn-glycerol 3-phosphate  (cytosol)

20. 1-octadec-enoyl-sn-glycerol 3-phosphate O-acyltransferase (n-C18_3) (AGPAT183_9_12_15)
   A-lineloyl-ACP (n-C18_3ACP) + 1-octadec-9-12-15-trienoyl-sn-glycerol 3-phosphate → acyl carrier protein + 1,2-dioctadec-9-12-15-trienoyl-sn-glycerol 3-phosphate  (cytosol)

21. CDP-diacylglycerol synthetase (n-C18_3) (DASYN183_9_12_15)
   H+ + 1,2-dioctadec-9-12-15-trienoyl-sn-glycerol 3-phosphate + CTP → Diphosphate + CDP-1,2-dioctadec-9-12-15-trienoylglycerol  (cytosol)

22. Phosphatidylglycerol synthase (n-C18_3) (PGSA183_9_12_15)
   CDP-1,2-dioctadec-9-12-15-trienoylglycerol + Glycerol 3-phosphate → H+ + CMP + Phosphatidylglycerophosphate (dioctadec-9-12-15-trienoyl, n-C18_3)  (cytosol)

23. phosphatidylglycerol phosphate phosphatase (n-C18_3) (PGPP183_9_12_15)
   H2O + Phosphatidylglycerophosphate (dioctadec-9-12-15-trienoyl, n-C18_3) → Phosphate + Phosphatidylglycerol (dioctadec-9-12-15-trienoyl, n-C18_3)  (cytosol)

24. stearoyl-CoA desaturase (delta-6 desaturase) (DES_6)
   2 H+ + O2 + 2 Reduced ferredoxin + A-lineloyl-ACP (n-C18_3ACP) → 2 H2O + OctadecatetraenoilACP + 2 Oxidized ferredoxin  (cytosol)

25. glycerol-3-phosphate acyltransferase (C18_3) (G3PAT183_6_9_12)
   OctadecatetraenoilACP + Glycerol 3-phosphate → acyl carrier protein + 1-octadec-6-9-12-15-tetraenoyl-sn-glycerol 3-phosphate  (cytosol)

26. 1-octadec-enoyl-sn-glycerol 3-phosphate O-acyltransferase (n-C18_4) (AGPAT184_6_9_12_15)
   1-octadec-6-9-12-15-tetraenoyl-sn-glycerol 3-phosphate + OctadecatetraenoilACP → acyl carrier protein + 1,2-dioctadec-6-9-12-15-tetraenoyl-sn-glycerol 3-phosphate  (cytosol)

27. CDP-diacylglycerol synthetase (n-C18_4) (DASYN184_6_9_12_15)
   H+ + 1,2-dioctadec-6-9-12-15-tetraenoyl-sn-glycerol 3-phosphate + CTP → Diphosphate + CDP-1,2-dioctadec-6-9-12-15-tetraenoylglycerol  (cytosol)

28. Phosphatidylglycerol synthase (n-C18_4) (PGSA184_6_9_12_15)
   CDP-1,2-dioctadec-6-9-12-15-tetraenoylglycerol + Glycerol 3-phosphate → H+ + CMP + Phosphatidylglycerophosphate (dioctadec-6-9-12-15-tetraenoyl, n-C18_4)  (cytosol)

29. phosphatidylglycerol phosphate phosphatase (n-C18_4) (PGPP184_6_9_12_15)
   H2O + Phosphatidylglycerophosphate (dioctadec-6-9-12-15-tetraenoyl, n-C18_4) → Phosphate + Phosphatidylglycerol (dioctadec-6-9-12-15-tetraenoyl, n-C18_4)  (cytosol)

30. glycerol-3-phosphate acyltransferase (C18_2) (G3PAT182_9_12)
   linoleoyl-ACP (n-C18_2ACP) + Glycerol 3-phosphate → acyl carrier protein + 1-octadec-9-12-dienoyl-sn-glycerol 3-phosphate  (cytosol)